Bile acid biosynthesis in Homo sapiens
Subsystem of batch_ecHMR2 (SysBioChalmers/EnzymeConstrained_humanModels), a genome-scale metabolic model of Homo sapiens. It holds 54 reactions and 76 genes.

1. HMR_1599
   7alpha,12alpha-dihydroxy-5beta-cholestan-3-one + H+ + NADPH => 5beta-cholestan-3alpha,7alpha,12alpha-triol + NADP+  (cytosol)
   Genes: AKR1C2 or AKR1C1 or AKR1C3 or AKR1C4

2. HMR_1624
   3alpha,7alpha,12alpha-trihydroxy-5beta-cholestanate + ATP + CoA => 25(R)THCA-CoA + AMP + PPi  (endoplasmic reticulum)
   Genes: SLC27A5 or SLC27A2

3. HMR_1625
   3alpha,7alpha,12alpha-trihydroxy-5beta-cholestanate + ATP + CoA => 25(R)THCA-CoA + AMP + PPi  (peroxisome)
   Genes: SLC27A5 or SLC27A2

4. Cholate Coenzyme A Ligase (HMR_1627)
   3alpha,7alpha,12alpha-trihydroxy-5beta-cholestanate + ATP + CoA => 25(R)THCA-CoA + AMP + PPi  (cytosol)
   Genes: SLC27A5 or SLC27A2

5. Acyl Coenzyme A Oxidase (HMR_1637)
   25(S)THCA-CoA + O2 => 3alpha,7alpha,12alpha-trihydroxy-5beta-cholest-24-enoyl-CoA + H2O2  (mitochondria)
   Genes: ACOX3 or ACOX1

6. HMR_1638
   25(S)THCA-CoA + FADH2 + O2 => 3alpha,7alpha,12alpha-trihydroxy-5beta-cholest-24-enoyl-CoA + FAD + 2 H2O  (peroxisome)
   Genes: ACOX3 or ACOX1

7. HMR_1639
   25(S)THCA-CoA + O2 => 3alpha,7alpha,12alpha-trihydroxy-5beta-cholest-24-enoyl-CoA + H2O2  (peroxisome)
   Genes: ACOX3 or ACOX1

8. HMR_1646
   (24R,25R)3alpha,7alpha,12alpha,24-tetrahydroxy-5beta-cholestanoyl-CoA + NAD+ => 3alpha,7alpha,12alpha-trihydroxy-5beta-24-oxocholestanoyl-CoA + H+ + NADH  (peroxisome)
   Genes: EHHADH or HSD17B4

9. HMR_1652
   3alpha,7alpha,12alpha-trihydroxy-5beta-24-oxocholestanoyl-CoA + CoA => choloyl-CoA + propanoyl-CoA  (peroxisome)
   Genes: ACAA1 or SCP2 or MYO5B

10. Propanoyl Coenzyme A C-Acyltransferase (HMR_1653)
   3alpha,7alpha,12alpha-trihydroxy-5beta-24-oxocholestanoyl-CoA + CoA => choloyl-CoA + propanoyl-CoA  (mitochondria)
   Genes: ACAA1 or SCP2 or MYO5B

11. HMR_3799
   H2O + propanoyl-CoA => CoA + propanoate  (mitochondria)
   Genes: ACOT7 or ACOT2 or BAAT or ACOT4 or ACOT1 or ACOT6 or AC098591.1

12. HMR_1659
   ATP [cytosol] + choloyl-CoA [cytosol] + H2O [cytosol] => ADP [cytosol] + choloyl-CoA [peroxisome] + Pi [cytosol]
   Genes: IDH3G or PDZD4 or ABCD1 or SLC6A8 or PNCK or DUSP9 or SSR4 or SRPK3 or BCAP31 or PLXNB3 or L1CAM or ABCD1P2

13. HMR_1676
   7alpha-hydroxy-5beta-cholestan-3-one + H+ + NADPH => 5beta-cholestane-3alpha,7alpha-diol + NADP+  (cytosol)
   Genes: AKR1C2 or AKR1C1 or AKR1C3 or AKR1C4

14. HMR_1699
   3alpha,7alpha-dihydroxy-5beta-cholestanate + ATP + CoA => 25(R)DHCA-CoA + AMP + PPi  (endoplasmic reticulum)
   Genes: SLC27A5 or SLC27A2

15. HMR_1700
   3alpha,7alpha-dihydroxy-5beta-cholestanate + ATP + CoA => 25(R)DHCA-CoA + AMP + PPi  (peroxisome)
   Genes: SLC27A5 or SLC27A2

16. HMR_1710
   3alpha,7alpha-dihydroxy-24-oxo-5beta-cholestanoyl coa + CoA => chenodeoxycholoyl-CoA + propanoyl-CoA  (peroxisome)
   Genes: ACAA1 or SCP2 or MYO5B

17. HMR_1716
   chenodeoxycholoyl-CoA + H2O => chenodiol + CoA  (peroxisome)
   Genes: ACOT7 or ACOT2 or BAAT or ACOT4 or ACOT1 or ACOT6 or AC098591.1

18. Cholate Coenzyme A Ligase (HMR_1754)
   ATP + CoA + tetraHCA => 25(R)TetraHCA-CoA + AMP + H2O + PPi  (cytosol)
   Genes: SLC27A5 or SLC27A2

19. Cholate Coenzyme A Ligase (HMR_1756)
   3,7,24THCA + ATP + CoA + 2 H+ => 3,7,24THCA-CoA + AMP + H2O + PPi  (cytosol)
   Genes: SLC27A5 or SLC27A2

20. 3Beta-Hydroxy-Delta5-Steroid Dehydrogenase (HMR_1783)
   20-hydroxycholesterol + NAD+ => 7alpha-hydroxycholest-4-en-3-one + H+ + NADH  (endoplasmic reticulum)
   Genes: HSD3B1 or HSD3B2

21. HMR_1787
   26-hydroxycholesterol + NAD+ => 7alpha-hydroxycholest-4-en-3-one + H+ + NADH  (endoplasmic reticulum)

22. HMR_1797
   26-hydroxycholesterol + H+ + NADPH + O2 => cholest-5-ene-3beta,7alpha,27-triol + H2O + NADP+  (cytosol)
   Genes: CYP2E1 or CYP27A1

23. HMR_1798
   26-hydroxycholesterol + H+ + NADPH + O2 => cholest-5-ene-3beta,7alpha,27-triol + H2O + NADP+  (mitochondria)
   Genes: CYP2E1 or CYP27A1

24. HMR_1804
   5beta-cholestane-3alpha,7alpha,12alpha,27-tetraol + H+ + NADPH + O2 => 5beta-cholestane-3alpha,7alpha,12alpha,27,27-pentaol + H2O + NADP+  (cytosol)
   Genes: CYP2E1 or CYP27A1

25. HMR_3910
   3-sulfinoalanine => CO2 + hypotaurine  (cytosol)
   Genes: GAD1 or GAD2 or CSAD

26. HMR_8759
   2 hypotaurine + O2 => 2 taurine  (cytosol)

27. HMR_3911
   H+ + NADH + taurine => H2O + hypotaurine + NAD+  (cytosol)

28. (reversible) (HMR_3911_REV)
   H2O + hypotaurine + NAD+ => H+ + NADH + taurine  (cytosol)

29. HMR_8063
   2 3-sulfinoalanine + O2 => 2 L-cysteate  (cytosol)

30. HMR_8065
   L-cysteate => CO2 + taurine  (cytosol)
   Genes: GAD1 or GAD2 or CSAD

31. HMR_8064
   2 3-sulfinoalanine + O2 => 2 L-cysteate  (mitochondria)

32. HMR_1684
   3alpha,7alpha-dihydroxy-5beta-cholestan-26-al + H+ + NADH => 5beta-cholestane-3alpha,7alpha,26-triol + NAD+  (cytosol)
   Genes: ADHFE1 or ADH6 or ADH1A or ADH7 or ADH1B or ADH5 or ADH4 or ADH1C

33. (reversible) (HMR_1684_REV)
   5beta-cholestane-3alpha,7alpha,26-triol + NAD+ => 3alpha,7alpha-dihydroxy-5beta-cholestan-26-al + H+ + NADH  (cytosol)
   Genes: ADHFE1 or ADH6 or ADH1A or ADH7 or ADH1B or ADH5 or ADH4 or ADH1C

34. HMR_1692
   3alpha,7alpha-dihydroxy-5beta-cholestan-26-al + H2O + NAD+ => 3alpha,7alpha-dihydroxy-5beta-cholestanate + H+ + NADH  (cytosol)
   Genes: ALDH3A2 or ALDH2 or ALDH1B1 or ALDH9A1 or ALDH7A1

35. HMR_1697
   3alpha,7alpha-dihydroxy-5beta-cholestanate + ATP + CoA => 25(R)DHCA-CoA + AMP + PPi  (cytosol)
   Genes: SLC27A5 or SLC27A2

36. (reversible) (HMR_1692_REV)
   3alpha,7alpha-dihydroxy-5beta-cholestanate + H+ + NADH => 3alpha,7alpha-dihydroxy-5beta-cholestan-26-al + H2O + NAD+  (cytosol)
   Genes: ALDH3A2 or ALDH2 or ALDH1B1 or ALDH9A1 or ALDH7A1

37. HMR_1718
   chenodeoxycholoyl-CoA + H2O => chenodiol + CoA  (cytosol)
   Genes: ACOT7 or ACOT2 or BAAT or ACOT4 or ACOT1 or ACOT6 or AC098591.1

38. (reversible) (HMR_1726_REV)
   ATP + chenodiol + CoA => AMP + chenodeoxycholoyl-CoA + PPi  (cytosol)
   Genes: SLC27A5 or SLC27A2

39. HMR_1726
   AMP + chenodeoxycholoyl-CoA + PPi => ATP + chenodiol + CoA  (cytosol)
   Genes: SLC27A5 or SLC27A2

40. HMR_1727
   AMP + chenodeoxycholoyl-CoA + PPi => ATP + chenodiol + CoA  (endoplasmic reticulum)
   Genes: SLC27A5 or SLC27A2

41. (reversible) (HMR_1727_REV)
   ATP + chenodiol + CoA => AMP + chenodeoxycholoyl-CoA + PPi  (endoplasmic reticulum)
   Genes: SLC27A5 or SLC27A2

42. HMR_1778
   7alpha,25-dihydroxy-4-cholesten-3-one + H+ + NADH => cholest-5-ene-3beta,7alpha,25-triol + NAD+  (endoplasmic reticulum)

43. (reversible) (HMR_1778_REV)
   cholest-5-ene-3beta,7alpha,25-triol + NAD+ => 7alpha,25-dihydroxy-4-cholesten-3-one + H+ + NADH  (endoplasmic reticulum)

44. HMR_1802
   5beta-cholestan-3alpha,7alpha,12alpha-triol + H+ + NADPH + O2 => 5beta-cholestane-3alpha,7alpha,12alpha,27-tetraol + H2O + NADP+  (mitochondria)
   Genes: CYP2E1 or CYP27A1

45. HMR_1805
   5beta-cholestane-3alpha,7alpha,12alpha,27-tetraol + H+ + NADPH + O2 => 5beta-cholestane-3alpha,7alpha,12alpha,27,27-pentaol + H2O + NADP+  (mitochondria)
   Genes: CYP2E1 or CYP27A1

46. (reversible) (HMR_1802_REV)
   5beta-cholestane-3alpha,7alpha,12alpha,27-tetraol + H2O + NADP+ => 5beta-cholestan-3alpha,7alpha,12alpha-triol + H+ + NADPH + O2  (mitochondria)
   Genes: CYP2E1 or CYP27A1

47. HMR_1813
   3alpha,7alpha,12alpha,25-tetrahydroxy-5beta-cholestane-24-one + H+ + NADPH => 5beta-cholestane-3alpha,7alpha,12alpha,24s,25-pentol + NADP+  (endoplasmic reticulum)
   Genes: HSD17B14 or HSD3B7 or DHRS2 or HTATIP2 or HSD17B8 or RDH10 or MDH1B or RDH12 or CBR4 or CTBP1 or RDH13 or BDH2 or HSD11B1L or SDR9C7 or SDR16C5 or HSD11B2 or SDR42E2 or SDR42E1 or WWOX or AKR1C1 or ENSG00000196326 or ADH5 or AKR1B10 or HSD17B11 or AKR1C4 or HSD17B8 or HSD17B8 or AKR1B15 or HSD17B8 or HSD17B8 or HSD17B8 or RDH14

48. (reversible) (HMR_1813_REV)
   5beta-cholestane-3alpha,7alpha,12alpha,24s,25-pentol + NADP+ => 3alpha,7alpha,12alpha,25-tetrahydroxy-5beta-cholestane-24-one + H+ + NADPH  (endoplasmic reticulum)
   Genes: HSD17B14 or HSD3B7 or DHRS2 or HTATIP2 or HSD17B8 or RDH10 or MDH1B or RDH12 or CBR4 or CTBP1 or RDH13 or BDH2 or HSD11B1L or SDR9C7 or SDR16C5 or HSD11B2 or SDR42E2 or SDR42E1 or WWOX or AKR1C1 or ENSG00000196326 or ADH5 or AKR1B10 or HSD17B11 or AKR1C4 or HSD17B8 or HSD17B8 or AKR1B15 or HSD17B8 or HSD17B8 or HSD17B8 or RDH14

49. HMR_1832
   3alpha,12alpha-dihydroxy-5beta-cholanate + ATP + CoA => AMP + deoxycholoyl-CoA + PPi  (cytosol)
   Genes: SLC27A5 or SLC27A2

50. (reversible) (HMR_1832_REV)
   AMP + deoxycholoyl-CoA + PPi => 3alpha,12alpha-dihydroxy-5beta-cholanate + ATP + CoA  (cytosol)
   Genes: SLC27A5 or SLC27A2

51. Glycodeoxycholate Amidohydrolase (HMR_1834)
   3alpha,12alpha-dihydroxy-5beta-cholanate + glycine => glycodeoxycholate + H2O  (cytosol)

52. (reversible) (HMR_1834_REV)
   glycodeoxycholate + H2O => 3alpha,12alpha-dihydroxy-5beta-cholanate + glycine  (cytosol)

53. HMR_1833
   3alpha,12alpha-dihydroxy-5beta-cholanate + ATP + CoA => AMP + deoxycholoyl-CoA + PPi  (endoplasmic reticulum)
   Genes: SLC27A5 or SLC27A2

54. (reversible) (HMR_1833_REV)
   AMP + deoxycholoyl-CoA + PPi => 3alpha,12alpha-dihydroxy-5beta-cholanate + ATP + CoA  (endoplasmic reticulum)
   Genes: SLC27A5 or SLC27A2

Genes: AKR1C2, AKR1C1, AKR1C3, AKR1C4, SLC27A5, SLC27A2, ACOX3, ACOX1, EHHADH, HSD17B4, ACAA1, SCP2, MYO5B, IDH3G, PDZD4, ABCD1, SLC6A8, PNCK, DUSP9, SSR4, SRPK3, BCAP31, PLXNB3, L1CAM, ABCD1P2, ADHFE1, ADH6, ADH1A, ADH7, ADH1B, ADH5, ADH4, ADH1C, ALDH3A2, ALDH2, ALDH1B1, ALDH9A1, ALDH7A1, ACOT7, ACOT2, BAAT, ACOT4, ACOT1, ACOT6, AC098591.1, HSD3B1, HSD3B2, CYP2E1, CYP27A1, HSD17B14, HSD3B7, DHRS2, HTATIP2, HSD17B8, RDH10, MDH1B, RDH12, CBR4, CTBP1, RDH13, BDH2, HSD11B1L, SDR9C7, SDR16C5, HSD11B2, SDR42E2, SDR42E1, WWOX, ENSG00000196326, AKR1B10, HSD17B11, AKR1B15, RDH14, GAD1, GAD2, CSAD